AGORA2 Enterococcus faecium VRE 108: Purine synthesis
Organism: Enterococcus faecium VRE 108
11 reactions and 12 genes.

- N6-(1,2-Dicarboxyethyl)-AMP <=> AMP + Fumarate in the cytosol. adenylsuccinate lyase (EC 4.3.2.2), encoded by SM5_RS11440.
- (S)-2-[5-Amino-1-(5-phospho-D-ribosyl)imidazole-4-carboxamido]succinate <=> 5-Amino-1-(5-Phospho-D-ribosyl)imidazole-4-carboxamide + Fumarate in the cytosol. adenylosuccinate lyase (EC 4.3.2.2), encoded by SM5_RS11440.
- 10-Formyltetrahydrofolate + 5-Amino-1-(5-Phospho-D-ribosyl)imidazole-4-carboxamide <=> 5-Formamido-1-(5-phospho-D-ribosyl)imidazole-4-carboxamide + 5,6,7,8-Tetrahydrofolate in the cytosol. Phosphoribosylaminoimidazolecarboxamide Formyltransferase (EC 2.1.2.3), encoded by 1157472.3.2048_12.peg.
- H2O + IMP <=> 5-Formamido-1-(5-phospho-D-ribosyl)imidazole-4-carboxamide in the cytosol. IMP Cyclohydrolase (EC 2.1.2.3, 3.5.4.10), encoded by 1157472.3.2048_12.peg.
- L-glutamine + H2O + 5-Phospho-alpha-D-ribose 1-diphosphate => L-glutamate + Diphosphate + 5-Phospho-beta-D-ribosylamine in the cytosol. Glutamine Phosphoribosyldiphosphate Amidotransferase (EC 2.4.2.14), encoded by 1157472.3.2051.peg.
- ATP + Glycine + 5-Phospho-beta-D-ribosylamine => ADP + N1-(5-Phospho-D-ribosyl)glycinamide + H+ + phosphate in the cytosol. phosphoribosylglycinamide synthetase (EC 6.3.4.13), encoded by 1157472.3.2047.peg.
- 10-Formyltetrahydrofolate + N1-(5-Phospho-D-ribosyl)glycinamide => N2-Formyl-N1-(5-phospho-D-ribosyl)glycinamide + H+ + 5,6,7,8-Tetrahydrofolate in the cytosol. phosphoribosylglycinamide formyltransferase, irreversible (EC 2.1.2.2), encoded by 1157472.3.2049_3.peg.
- ATP + N2-Formyl-N1-(5-phospho-D-ribosyl)glycinamide + L-glutamine + H2O => ADP + 2-(Formamido)-N1-(5-phospho-D-ribosyl)acetamidine + L-glutamate + H+ + phosphate in the cytosol. Phosphoribosylformylglycinamidine Synthase (EC 6.3.5.3), encoded by 1157472.3.2052_5.peg or 1157472.3.2053_6.peg or 1157472.3.2054_7.peg.
- ATP + 2-(Formamido)-N1-(5-phospho-D-ribosyl)acetamidine => ADP + 5-amino-1-(5-phospho-D-ribosyl)imidazole + 2 H+ + phosphate in the cytosol. phosphoribosylaminoimidazole synthase (EC 6.3.3.1), encoded by 1157472.3.2050_8.peg.
- 5-amino-1-(5-phospho-D-ribosyl)imidazole + ATP + Bicarbonate => 5-amino-1-(5-phospho-D-ribosyl)imidazole-4-carboxylate + ADP + H+ + phosphate in the cytosol. Phosphoribosylaminoimidazole carboxylase (EC 4.1.1.21), encoded by 1157472.3.2058_9.peg or 1157472.3.2059_22.peg.
- 5-amino-1-(5-phospho-D-ribosyl)imidazole-4-carboxylate + L-aspartate + ATP => (S)-2-[5-Amino-1-(5-phospho-D-ribosyl)imidazole-4-carboxamido]succinate + ADP + H+ + phosphate in the cytosol. phosphoribosylaminoimidazolesuccinocarboxamide synthase (EC 6.3.2.6), encoded by 1157472.3.2055_10.peg.

Genes: SM5_RS11440, 1157472.3.2048_12.peg, 1157472.3.2058_9.peg, 1157472.3.2059_22.peg, 1157472.3.2049_3.peg, 1157472.3.2051.peg, 1157472.3.2047.peg, 1157472.3.2050_8.peg, 1157472.3.2055_10.peg, 1157472.3.2052_5.peg, 1157472.3.2053_6.peg, 1157472.3.2054_7.peg